filtered-Reactions.tbl (DriesClose/Validation-PaRMMoSaHN): L-methionine degradation III
Organism: an organism or community that the file does not name
17 reactions and 5 genes.

reaction | equation | compartment | EC | gene rule | PMID
rxn00543_c0: Ethanol:NAD+ oxidoreductase | NAD + Ethanol ⇌ H+ + NADH + Acetaldehyde | cytosol | 1.1.1.1 | EGBHEG_22150 or EGBHEG_23635 | -
rxn00763_c0: Glycerol:NAD+ oxidoreductase | NAD + Glycerol ⇌ H+ + NADH + D-Glyceraldehyde | cytosol | 1.1.1.1 | EGBHEG_13255 or EGBHEG_22150 or EGBHEG_23635 | -
rxn01530_c0: Retinol:NAD+ oxidoreductase | NAD + Retinol ⇌ H+ + NADH + Retinal | cytosol | 1.1.1.1 | EGBHEG_22150 or EGBHEG_23635 | -
rxn01710_c0: Propane-1,3-diol:NAD+ 1-oxidoreductase | H+ + NADH + Propanal ⇌ NAD + Optal | cytosol | 1.1.1.1 | EGBHEG_00960 or EGBHEG_12345 or EGBHEG_22150 or EGBHEG_23635 | -
rxn01902_c0: Phenylethylalcohol:NAD+ oxidoreductase | NAD + 2-phenylethanol ⇌ H+ + NADH + alpha-Tolualdehyde | cytosol | 1.1.1.1 | EGBHEG_22150 or EGBHEG_23635 | -
rxn02996_c0: 4-Hydroxyphenylethanol:NAD+ oxidoreductase | NAD + Tyrosol ⇌ H+ + NADH + 4-Hydroxyphenylacetaldehyde | cytosol | 1.1.1.1 | EGBHEG_22150 or EGBHEG_23635 | -
rxn03282_c0: rxn03282 | NAD + 5beta-Cholestane-3alpha,7alpha,26-triol ⇌ H+ + NADH + 3alpha,7alpha-Dihydroxy-5beta-cholestan-26-al | cytosol | 1.1.1.1 | EGBHEG_22150 or EGBHEG_23635 | -
rxn03333_c0: 3,4-Dihydroxyphenylethyleneglycol:NAD+ oxidoreductase | NAD + 3,4-Dihydroxyphenylethyleneglycol ⇌ H+ + NADH + 3,4-Dihydroxymandelaldehyde | cytosol | 1.1.1.1 | EGBHEG_22150 or EGBHEG_23635 | -
rxn03955_c0: 3-Methylbutanol:NAD(P) oxidoreductase | NAD + Isoamyl alcohol ⇌ H+ + NADH + 3-Methylbutanal | cytosol | 1.1.1.1 | EGBHEG_22150 or EGBHEG_23635 | -
rxn04726_c0: 1-hydroxymethylnaphthalene:NAD+ oxidoreductase | NAD + 1-Naphthalenemethanol ⇌ H+ + NADH + 1-Naphthaldehyde | cytosol | 1.1.1.1 | EGBHEG_22150 or EGBHEG_23635 | -
rxn04736_c0: (2-naphthyl)methanol:NAD+ oxidoreductase | NAD + (2-Naphthyl)methanol ⇌ H+ + NADH + 2-Naphthaldehyde | cytosol | 1.1.1.1 | EGBHEG_22150 or EGBHEG_23635 | -
rxn04908_c0: Trichloroethanol:NAD+ oxidoreductase | H+ + NADH + Chloral hydrate → H2O + NAD + Trichloroethanol | cytosol | 1.1.1.1 | EGBHEG_22150 or EGBHEG_23635 | -
rxn11809_c0: alcophosphamide:NAD+ oxidoreductase | H+ + NADH + Aldophosphamide ⇌ NAD + Alcophosphamide | cytosol | 1.1.1.1 | EGBHEG_22150 or EGBHEG_23635 | -
rxn11834_c0: 2-phenyl-1,3-propanediol monocarbamate:NAD+ oxidoreductase | NAD + 2-Phenyl-1,3-propanediol monocarbamate ⇌ H+ + NADH + 3-Carbamoyl-2-phenylpropionaldehyde | cytosol | 1.1.1.1 | EGBHEG_22150 or EGBHEG_23635 | -
rxn11838_c0: 4-hydroxy-5-phenyltetrahydro-1,3-oxazin-2-one:NAD+ oxidoreductase | NAD + 4-Hydroxy-5-phenyltetrahydro-1,3-oxazin-2-one ⇌ H+ + NADH + 5-Phenyl-1,3-oxazinane-2,4-dione | cytosol | 1.1.1.1 | EGBHEG_22150 or EGBHEG_23635 | -
rxn14054_c0: trans-3-Chloro-2-propene-1-ol:NAD+ oxidoreductase | NAD + trans-3-Chloro-2-propene-1-ol ⇌ H+ + NADH + 3-Chloroallyl aldehyde | cytosol | 1.1.1.1 | EGBHEG_22150 or EGBHEG_23635 | -
rxn14089_c0: cis-3-Chloro-2-propene-1-ol:NAD+ oxidoreductase | NAD + cis-3-Chloro-2-propene-1-ol ⇌ H+ + NADH + cis-3-Chloroallyl aldehyde | cytosol | 1.1.1.1 | EGBHEG_22150 or EGBHEG_23635 | -

Genes: EGBHEG_22150, EGBHEG_23635, EGBHEG_13255, EGBHEG_00960, EGBHEG_12345